One subsystem of metaCyc (sthiele/pyasp), a genome-scale metabolic model of an organism or community that the file does not name: 3 reactions.
The model file names no subsystems; reactions are grouped by the subsystem or pathway that their identifiers have in BiGG, VMH, KEGG or MetaCyc, so a group may be only a fragment of its pathway.

1. RXN-8919
   L-cysteine: C3H7NO2S + ethane: C2H6 ⇌ ethylcysteine: C5H11NO2S + H2: H2  (CCO-CYTOSOL)

2. RXN-8915
   ethylcysteine: C5H11NO2S + oxygen: O2 + H2O: H2O ⇌ ethiin: C5H11NO3S + hydrogen peroxide: H2O2  (CCO-CYTOSOL)

3. RXN-8916
   ethiin: C5H11NO3S + H2O: H2O ⇌ H+: H + ethylsulfenate: C2H6OS + pyruvate: C3H3O3 + ammonia: H3N  (CCO-CYTOSOL)

Subsystem: ethiin metabolism